Demand in Chlamydomonas reinhardtii
Subsystem of all_models_refined (auz107/DS_Lab), a genome-scale metabolic model of Chlamydomonas reinhardtii. It holds 26 reactions.

Boundary reactions, chloroplast, leaves the system: Apotransferrin; Isocitrate; Sodium; Nitric oxide; photon (417 to 472 nm, indigo/blue); photon (608 to 666 nm, orange/red).
Boundary reactions, cytosol, leaves the system: Asn(-b1)GlcNAc(4-b1)GlcNAc(4-b1)Man[(6-a1)Man](3-a1)Man; Calcitriol; Ferricytochrome b5; Homocarnosine; L-Leucyl-tRNA(Leu); Sodium; photon (281 to 306 nm, UVB).
Boundary reactions, mitochondrion, leaves the system: (R)-3-Hydroxybutanoate; L-Glutamate 5-semialdehyde; Sodium; Ureidoglycine; (-)-Ureidoglycolate.
Boundary reactions, peroxisome, leaves the system: (R)-3-Hydroxybutanoate; Sodium.
Boundary reactions, thylakoid lumen, leaves the system: O2 (Dummy metabolite to resolve Type IV path); photon (406 to 454 nm, indigo/blue); photon (378 to 482 nm, violet/blue); photon (659 to 684 nm, red); photon (662 to 691 nm, red).
Boundary reactions, eyespot, leaves the system: photon (451 to 526 nm, blue/green).